A KEGG organism pathway
Organism: Anabaena sp. YBS01 (Prokaryotes > Bacteria > Cyanobacteriota > Anabaena)
Derived from the reference map by orthology, which does not show that the pathway is active here.
Only part of this genome's gene assignments is listed here.

[Reactions]
Chorismate => Anthranilate. Chorismate + L-Glutamine <=> Anthranilate + Pyruvate + L-Glutamate (R00986, EC 4.1.3.27). Catalysed by anthranilate synthase component I: trpE (EH233_02155).

The pathway described above: Phenazine biosynthesis - Anabaena sp. YBS01
KEGG pathway ann00405
Class: Metabolism > Biosynthesis of other secondary metabolites
